A KEGG organism pathway
Organism: Klebsiella michiganensis RC10 (Prokaryotes > Bacteria > Enterobacteria > Klebsiella)
The steps and any description are KEGG's general ones. This genome's genes are matched to them by orthology.

Reactions
- Benzoyl phosphate => Benzoate. Benzoyl phosphate + H2O <=> Benzoate + Orthophosphate (R01421, EC 3.6.1.7). Catalysed by acylphosphatase: VW41_07470.
- Phenol => 4-Hydroxybenzoate. 4-Hydroxybenzoate <=> Phenol + CO2 (R01238, EC 4.1.1.61). Catalysed by flavin prenyltransferase: VW41_15780.
- Crotonoyl-CoA => (S)-3-Hydroxybutanoyl-CoA. (S)-3-Hydroxybutanoyl-CoA <=> Crotonoyl-CoA + H2O (R03026, EC 4.2.1.17). Catalysed by enoyl-CoA hydratase: VW41_11805.

The pathway described above: Aminobenzoate degradation - Klebsiella michiganensis RC10
KEGG pathway kmi00627
Class: Metabolism > Xenobiotics biodegradation and metabolism
